# Homologous recombination - Pseudomonas sp. VLB120
KEGG pathway psv03440
Organism: Pseudomonas sp. VLB120 (Prokaryotes > Bacteria > other Gammaproteobacteria > Pseudomonas)
Derived from the reference map by orthology, which does not show that the pathway is active here.
Only part of this genome's gene assignments is listed here.
Class: Genetic Information Processing > Replication and repair

[Genes]
PVLB_03545: polynucleotide phosphorylase/polyadenylase [K00962; EC 2.7.7.8]
ruvC (PVLB_19160): Holliday junction resolvase [K01159; EC 3.1.21.10]
PVLB_02845: replicative DNA helicase [K02314; EC 5.6.2.3]
PVLB_09045: replicative DNA helicase [K02314; EC 5.6.2.3]
PVLB_18840: DnaB domain-containing protein [K02314; EC 5.6.2.3]
PVLB_26682: replicative DNA helicase [K02314; EC 5.6.2.3]
PVLB_26687: replicative DNA helicase [K02314; EC 5.6.2.3]
PVLB_09440: IstB ATP binding domain-containing protein [K02315]
dnaG (PVLB_23265): DNA primase [K02316; EC 2.7.7.101]
PVLB_00710: DNA polymerase I [K02335; EC 2.7.7.7]
dnaE (PVLB_19410): DNA polymerase III subunit alpha [K02337; EC 2.7.7.7]
PVLB_00010: DNA polymerase III subunit beta [K02338; EC 2.7.7.7]
PVLB_20230: DNA polymerase III subunit chi [K02339; EC 2.7.7.7]
holA (PVLB_03135): DNA polymerase III subunit delta [K02340; EC 2.7.7.7]
PVLB_07210: DNA polymerase III subunit delta' [K02341; EC 2.7.7.7]
PVLB_08620: DNA polymerase III subunit epsilon [K02342; EC 2.7.7.7]
PVLB_23475: DNA polymerase III subunit epsilon [K02342; EC 2.7.7.7]
PVLB_16625: DNA polymerase III subunits gamma and tau [K02343; EC 2.7.7.7]
PVLB_15010: DNA topoisomerase III [K03169; EC 5.6.2.1]
PVLB_27737: DNA topoisomerase [K03169; EC 5.6.2.1]
PVLB_07555: exonuclease SbcC [K03546]
PVLB_07560: nuclease SbcCD subunit D [K03547]
ruvA (PVLB_19155): holliday junction DNA helicase RuvA [K03550]
ruvB (PVLB_19150): Holliday junction DNA helicase RuvB [K03551; EC 5.6.2.4]
recA (PVLB_19310): recombination protein RecA [K03553]
recX (PVLB_19305): regulatory protein [K03565]
PVLB_03735: exodeoxyribonuclease V subunit alpha [K03581; EC 3.1.11.5]
PVLB_03730: exodeoxyribonuclease V subunit beta [K03582; EC 3.1.11.5]
PVLB_03725: exodeoxyribonuclease V subunit gamma [K03583; EC 3.1.11.5]
recO (PVLB_05195): DNA repair protein RecO (recombination protein O) [K03584]
recF (PVLB_00015): DNA replication and repair protein RecF [K03629]
PVLB_17740: ATP-dependent DNA helicase RecQ [K03654; EC 5.6.2.4]
PVLB_25145: ATP-dependent DNA helicase RecG [K03655; EC 5.6.2.4]
PVLB_27702: helicase domain-containing protein [K03655; EC 5.6.2.4]
uvrD (PVLB_25355): DNA-dependent helicase II [K03657; EC 5.6.2.4]
PVLB_01630: primosome assembly protein PriA [K04066; EC 5.6.2.4]
recR (PVLB_16615): recombination protein RecR [K06187]
